Aminobenzoate degradation in Desulfurococcus kamchatkensis (strain 1221n / DSM 18924)
Subsystem of Path2Models BMID000000141539, a genome-scale metabolic model of Desulfurococcus kamchatkensis (strain 1221n / DSM 18924). It holds 1 reaction and 1 gene.
The model assigns no subsystems; reactions are grouped by the KEGG pathway of their KEGG reaction, so a group may be only a fragment of its pathway. Arrows are two-way because the pipeline did not curate directions.

- H2O + benzamide <-> NH4(+) + benzoate in the intracellular. Acylamide aminohydrolase (EC 3.5.1.13, 3.5.1.4, 3.5.5.1), encoded by DKAM_RS03390.